AGORA2 Sutterella wadsworthensis 3 1 45B: Transport, periplasmatic
Organism: Sutterella wadsworthensis 3 1 45B
247 reactions.

1. 1,5-Diaminopentane diffusion extracellular to periplasm
   1,5-Diaminopentane [extracellular space] <-> 1,5-Diaminopentane [periplasm]

2. Lysine/Cadaverine antiporter, periplasmatic
   1,5-Diaminopentane [cytosol] + H+ [periplasm] + L-lysine [periplasm] <-> 1,5-Diaminopentane [periplasm] + H+ [cytosol] + L-lysine [cytosol]

3. 5-Fluorouracil diffusion extracellular to periplasm
   5-Fluorouracil [extracellular space] <-> 5-Fluorouracil [periplasm]

4. 5-Fluorouracil transport via Faciliated Diffusion, periplasmatic
   5-Fluorouracil [periplasm] <-> 5-Fluorouracil [cytosol]

5. 7-Aminoclonazepam diffusion extracellular to periplasm
   7-Aminoclonazepam [extracellular space] <-> 7-Aminoclonazepam [periplasm]

6. 7-Aminoclonazepam transport, reversible, hypothetical reaction, periplasmatic
   7-Aminoclonazepam [periplasm] <-> 7-Aminoclonazepam [cytosol]

7. Adenosylcobalamin diffusion extracellular to periplasm
   Adenosylcobalamin [extracellular space] <-> Adenosylcobalamin [periplasm]

8. Adenosylcobalamin transport via ABC system, periplasmatic
   Adenosylcobalamin [periplasm] + ATP [cytosol] + H2O [cytosol] -> Adenosylcobalamin [cytosol] + ADP [cytosol] + H+ [cytosol] + phosphate [cytosol]

9. 2-Oxoglutarate diffusion extracellular to periplasm
   2-Oxoglutarate [extracellular space] <-> 2-Oxoglutarate [periplasm]

10. 2-oxoglutarate reversible transport via symport, periplasmatic
   2-Oxoglutarate [periplasm] + H+ [periplasm] <-> 2-Oxoglutarate [cytosol] + H+ [cytosol]

11. L-alanyl-L-aspartate diffusion extracellular to periplasm
   L-alanyl-L-aspartate [extracellular space] <-> L-alanyl-L-aspartate [periplasm]

12. L-alanyl-L-aspartate transport via ABC system, periplasmatic
   L-alanyl-L-aspartate [periplasm] + ATP [cytosol] + H2O [cytosol] -> ADP [cytosol] + L-alanyl-L-aspartate [cytosol] + H+ [cytosol] + phosphate [cytosol]

13. L-alanyl-L-glutamine diffusion extracellular to periplasm
   L-alanyl-L-glutamine [extracellular space] <-> L-alanyl-L-glutamine [periplasm]

14. L-alanyl-L-glutamine transport via ABC system, periplasmatic
   L-alanyl-L-glutamine [periplasm] + ATP [cytosol] + H2O [cytosol] -> ADP [cytosol] + L-alanyl-L-glutamine [cytosol] + H+ [cytosol] + phosphate [cytosol]

15. L-alanyl-L-glutamate diffusion extracellular to periplasm
   L-alanyl-L-glutamate [extracellular space] <-> L-alanyl-L-glutamate [periplasm]

16. L-alanyl-L-glutamate transport via ABC system, periplasmatic
   L-alanyl-L-glutamate [periplasm] + ATP [cytosol] + H2O [cytosol] -> ADP [cytosol] + L-alanyl-L-glutamate [cytosol] + H+ [cytosol] + phosphate [cytosol]

17. L-alanylglycine diffusion extracellular to periplasm
   L-alanylglycine [extracellular space] <-> L-alanylglycine [periplasm]

18. L-alanylglycine transport via ABC system, periplasmatic
   L-alanylglycine [periplasm] + ATP [cytosol] + H2O [cytosol] -> ADP [cytosol] + L-alanylglycine [cytosol] + H+ [cytosol] + phosphate [cytosol]

19. L-alanyl-L-histidine diffusion extracellular to periplasm
   L-alanyl-L-histidine [extracellular space] <-> L-alanyl-L-histidine [periplasm]

20. L-alanyl-L-histidine transport via ABC system, periplasmatic
   L-alanyl-L-histidine [periplasm] + ATP [cytosol] + H2O [cytosol] -> ADP [cytosol] + L-alanyl-L-histidine [cytosol] + H+ [cytosol] + phosphate [cytosol]

21. L-alanyl-L-leucine diffusion extracellular to periplasm
   L-alanyl-L-leucine [extracellular space] <-> L-alanyl-L-leucine [periplasm]

22. L-alanyl-L-leucine transport via ABC system, periplasmatic
   L-alanyl-L-leucine [periplasm] + ATP [cytosol] + H2O [cytosol] -> ADP [cytosol] + L-alanyl-L-leucine [cytosol] + H+ [cytosol] + phosphate [cytosol]

23. L-alanyl-L-threonine diffusion extracellular to periplasm
   L-alanyl-L-threonine [extracellular space] <-> L-alanyl-L-threonine [periplasm]

24. L-alanyl-L-threonine transport via ABC system, periplasmatic
   L-alanyl-L-threonine [periplasm] + ATP [cytosol] + H2O [cytosol] -> ADP [cytosol] + L-alanyl-L-threonine [cytosol] + H+ [cytosol] + phosphate [cytosol]

25. L-alanine diffusion extracellular to periplasm
   L-alanine [extracellular space] <-> L-alanine [periplasm]

26. Alanine-Sodium symporter, periplasmatic
   L-alanine [periplasm] + Sodium [periplasm] <-> L-alanine [cytosol] + Sodium [cytosol]

27. Allantoin diffusion extracellular to periplasm
   Allantoin [extracellular space] <-> Allantoin [periplasm]

28. Allatoin transport in via proton symport, periplasmatic
   Allantoin [periplasm] + H+ [periplasm] <-> Allantoin [cytosol] + H+ [cytosol]

29. 7-Amino Nitrozepam diffusion extracellular to periplasm
   7-Amino Nitrozepam [extracellular space] <-> 7-Amino Nitrozepam [periplasm]

30. 7-Amino Nitrozepam transport, reversible, hypothetical reaction, periplasmatic
   7-Amino Nitrozepam [periplasm] <-> 7-Amino Nitrozepam [cytosol]

31. L-arginine diffusion extracellular to periplasm
   L-arginine [extracellular space] <-> L-arginine [periplasm]

32. L-arganine reversible transport via proton symport, periplasmatic
   L-arginine [periplasm] + H+ [periplasm] <-> L-arginine [cytosol] + H+ [cytosol]

33. L-asparagine diffusion extracellular to periplasm
   L-asparagine [extracellular space] <-> L-asparagine [periplasm]

34. L-asparagine reversible transport via proton symport, periplasmatic
   L-asparagine [periplasm] + H+ [periplasm] <-> L-asparagine [cytosol] + H+ [cytosol]

35. L-aspartate diffusion extracellular to periplasm
   L-aspartate [extracellular space] <-> L-aspartate [periplasm]

36. L-aspartate transport via ABC system, periplasmatic, EC 3.6.3.21
   L-aspartate [periplasm] + ATP [cytosol] + H2O [cytosol] -> ADP [cytosol] + L-aspartate [cytosol] + H+ [cytosol] + phosphate [cytosol]

37. L-asparate transport via proton symport (3 H), periplasmatic
   L-aspartate [periplasm] + 3 H+ [periplasm] -> L-aspartate [cytosol] + 3 H+ [cytosol]

38. L-aspartate transport in via proton symport, periplasmatic
   L-aspartate [periplasm] + H+ [periplasm] -> L-aspartate [cytosol] + H+ [cytosol]

39. butanesulfonate diffusion extracellular to periplasm
   butanesulfonate [extracellular space] <-> butanesulfonate [periplasm]

40. butanesulfonate transport via ABC system, periplasmatic
   ATP [cytosol] + butanesulfonate [periplasm] + H2O [cytosol] -> ADP [cytosol] + butanesulfonate [cytosol] + H+ [cytosol] + phosphate [cytosol]

41. butyrate diffusion extracellular to periplasm
   Butyrate [extracellular space] <-> Butyrate [periplasm]

42. Butyrate transport via proton symport, periplasmatic
   Butyrate [periplasm] + H+ [periplasm] -> Butyrate [cytosol] + H+ [cytosol]

43. calcium(2+) diffusion extracellular to periplasm, EC 3.6.3.8
   calcium(2+) [extracellular space] <-> calcium(2+) [periplasm]

44. calcium transport via ABC system, periplasmatic, EC 3.6.3, 3.6.3.8
   ATP [cytosol] + calcium(2+) [periplasm] + H2O [cytosol] -> ADP [cytosol] + calcium(2+) [cytosol] + H+ [cytosol] + phosphate [cytosol]

45. Cob(I)alamin diffusion extracellular to periplasm
   Cob(I)alamin [extracellular space] <-> Cob(I)alamin [periplasm]

46. Cob(1)alamin transport via ABC system, periplasmatic, EC 3.6.3.33
   ATP [cytosol] + Cob(I)alamin [periplasm] + H2O [cytosol] -> ADP [cytosol] + Cob(I)alamin [cytosol] + H+ [cytosol] + phosphate [cytosol]

47. Cob(II)alamin diffusion extracellular to periplasm
   Cob(II)alamin [extracellular space] <-> Cob(II)alamin [periplasm]

48. Cob(II)alamin transport via ABC system, periplasmatic
   ATP [cytosol] + Cob(II)alamin [periplasm] + H2O [cytosol] -> ADP [cytosol] + Cob(II)alamin [cytosol] + H+ [cytosol] + phosphate [cytosol]

49. cadmium transport out via ABC system, periplasmatic
   ATP [cytosol] + Cadmium [cytosol] + H2O [cytosol] -> ADP [cytosol] + Cadmium [periplasm] + H+ [cytosol] + phosphate [cytosol]

50. cadmium transport out via antiport, reversible, periplasmatic
   Cadmium [cytosol] + H+ [periplasm] + potassium [periplasm] <-> Cadmium [periplasm] + H+ [cytosol] + potassium [cytosol]

51. Cadmium diffusion extracellular to periplasm
   Cadmium [extracellular space] <-> Cadmium [periplasm]

52. potassium transport via uniport reversible (facilitated diffusion), periplasmatic
   potassium [periplasm] <-> potassium [cytosol]

53. potassium proton antiporter irreversible, periplasmatic
   H+ [periplasm] + potassium [cytosol] -> H+ [cytosol] + potassium [periplasm]

54. potassium diffusion extracellular to periplasm
   potassium [extracellular space] <-> potassium [periplasm]

55. ZN2t4, periplasmatic
   H+ [periplasm] + potassium [periplasm] + Zinc [cytosol] <-> H+ [cytosol] + potassium [cytosol] + Zinc [periplasm]

56. Zinc diffusion extracellular to periplasm
   Zinc [extracellular space] <-> Zinc [periplasm]

57. zinc transport via ABC system, periplasmatic, EC 3.6.3.5
   ATP [cytosol] + H2O [cytosol] + Zinc [periplasm] -> ADP [cytosol] + H+ [cytosol] + phosphate [cytosol] + Zinc [cytosol]

58. L-cysteinylglycine diffusion extracellular to periplasm
   L-cysteinylglycine [extracellular space] <-> L-cysteinylglycine [periplasm]

59. L-cysteinylglycine transport via ABC system, periplasmatic
   ATP [cytosol] + L-cysteinylglycine [periplasm] + H2O [cytosol] -> ADP [cytosol] + L-cysteinylglycine [cytosol] + H+ [cytosol] + phosphate [cytosol]

60. Chloramphenicol diffusion extracellular to periplasm
   Chloramphenicol [extracellular space] <-> Chloramphenicol [periplasm]

61. Chloramphenicol transport, reversible, hypothetical reaction, periplasmatic
   Chloramphenicol [periplasm] <-> Chloramphenicol [cytosol]

62. Citrate diffusion extracellular to periplasm
   Citrate [extracellular space] <-> Citrate [periplasm]

63. Citrate transport via succinate antiport, periplasmatic
   Citrate [periplasm] + Succinate [cytosol] <-> Citrate [cytosol] + Succinate [periplasm]

64. Succintate transport via proton symport (3 H), periplasmatic
   3 H+ [periplasm] + Succinate [periplasm] -> 3 H+ [cytosol] + Succinate [cytosol]

65. succinate transport via proton symport, periplasmatic
   H+ [periplasm] + Succinate [periplasm] <-> H+ [cytosol] + Succinate [cytosol]

66. Succinate diffusion extracellular to periplasm
   Succinate [extracellular space] <-> Succinate [periplasm]

67. iron (III) dicitrate transport via ABC system, periplasmatic
   ATP [cytosol] + 2 Citrate [periplasm] + Fe3+ [periplasm] + H2O [cytosol] -> ADP [cytosol] + 2 Citrate [cytosol] + Fe3+ [cytosol] + H+ [cytosol] + phosphate [cytosol]

68. Chloride diffusion extracellular to periplasm
   Chloride [extracellular space] <-> Chloride [periplasm]

69. Major Facilitator(MFS) TCDB:2.A.1.14.6, periplasmatic
   Chloride [periplasm] <-> Chloride [cytosol]

70. carbon dioxide diffusion extracellular to periplasm
   CO2 [extracellular space] <-> CO2 [periplasm]

71. CO2 Transporter via Diffusion, periplasmatic
   CO2 [periplasm] <-> CO2 [cytosol]

72. Co2+ diffusion extracellular to periplasm
   Co2+ [extracellular space] <-> Co2+ [periplasm]

73. Cobalt transport via ABC system, periplasmatic
   ATP [cytosol] + Co2+ [periplasm] + H2O [cytosol] -> ADP [cytosol] + Co2+ [cytosol] + H+ [cytosol] + phosphate [cytosol]

74. cytosine diffusion extracellular to periplasm
   cytosine [extracellular space] <-> cytosine [periplasm]

75. cytosine transport inout via proton symporter, periplasmatic
   cytosine [periplasm] + H+ [periplasm] <-> cytosine [cytosol] + H+ [cytosol]

76. Cu2+ diffusion extracellular to periplasm
   Cu2+ [extracellular space] <-> Cu2+ [periplasm]

77. Copper transport via ABC system, periplasmatic
   ATP [cytosol] + Cu2+ [periplasm] + H2O [cytosol] -> ADP [cytosol] + Cu2+ [cytosol] + H+ [cytosol] + phosphate [cytosol]

78. Copper export via ATPase, periplasmatic
   ATP [cytosol] + Cu2+ [cytosol] + H2O [cytosol] -> ADP [cytosol] + Cu2+ [periplasm] + H+ [cytosol] + phosphate [cytosol]

79. Clonazepam diffusion extracellular to periplasm
   Clonazepam [extracellular space] <-> Clonazepam [periplasm]

80. Clonazepam transport, reversible, hypothetical reaction, periplasmatic
   Clonazepam [periplasm] <-> Clonazepam [cytosol]

81. 2-deoxyadenosine diffusion extracellular to periplasm
   2-deoxyadenosine [extracellular space] <-> 2-deoxyadenosine [periplasm]

82. deoxyadenosine transport in via proton symport reversible, periplasmatic
   2-deoxyadenosine [periplasm] + H+ [periplasm] <-> 2-deoxyadenosine [cytosol] + H+ [cytosol]

83. ethanesulfonate diffusion extracellular to periplasm
   ethanesulfonate [extracellular space] <-> ethanesulfonate [periplasm]

84. ethanesulfonate transport via ABC system, periplasmatic
   ATP [cytosol] + ethanesulfonate [periplasm] + H2O [cytosol] -> ADP [cytosol] + ethanesulfonate [cytosol] + H+ [cytosol] + phosphate [cytosol]

85. 5-Fluorocytosine diffusion extracellular to periplasm
   5-Fluorocytosine [extracellular space] <-> 5-Fluorocytosine [periplasm]

86. 5-fluorocytosine transport via Faciliated Diffusion, periplasmatic
   5-Fluorocytosine [periplasm] <-> 5-Fluorocytosine [cytosol]

87. Fe2+ diffusion extracellular to periplasm
   Fe2+ [extracellular space] <-> Fe2+ [periplasm]

88. iron (II) transport via ABC system, periplasmatic
   ATP [cytosol] + Fe2+ [periplasm] + H2O [cytosol] -> ADP [cytosol] + Fe2+ [cytosol] + H+ [cytosol] + phosphate [cytosol]

89. Fe3+ diffusion extracellular to periplasm
   Fe3+ [extracellular space] <-> Fe3+ [periplasm]

90. iron (III) transport via ABC system, periplasmatic, EC 3.6.3.30
   ATP [cytosol] + Fe3+ [periplasm] + H2O [cytosol] -> ADP [cytosol] + Fe3+ [cytosol] + H+ [cytosol] + phosphate [cytosol]

91. Ferrichrome diffusion extracellular to periplasm
   Ferrichrome [extracellular space] <-> Ferrichrome [periplasm]

92. Ferrichrome transport via ABC module, periplasmatic, EC 3.6.3.34
   ATP [cytosol] + Ferrichrome [periplasm] + H2O [cytosol] -> ADP [cytosol] + Ferrichrome [cytosol] + H+ [cytosol] + phosphate [cytosol]

93. Formate diffusion extracellular to periplasm
   Formate [extracellular space] <-> Formate [periplasm]

94. formate transport via diffusion, periplasmatic
   Formate [periplasm] <-> Formate [cytosol]

95. Fumarate diffusion extracellular to periplasm
   Fumarate [extracellular space] <-> Fumarate [periplasm]

96. fumarate reversible transport via symport, periplasmatic
   Fumarate [periplasm] + H+ [periplasm] <-> Fumarate [cytosol] + H+ [cytosol]

97. L-glutamine diffusion extracellular to periplasm
   L-glutamine [extracellular space] <-> L-glutamine [periplasm]

98. L-glutamine transport via ABC system, periplasmatic, EC 3.6.3.21
   ATP [cytosol] + L-glutamine [periplasm] + H2O [cytosol] -> ADP [cytosol] + L-glutamine [cytosol] + H+ [cytosol] + phosphate [cytosol]

99. L-glutamate diffusion extracellular to periplasm
   L-glutamate [extracellular space] <-> L-glutamate [periplasm]

100. L-glutamate transport via ABC system, periplasmatic, EC 3.6.3.21
   ATP [cytosol] + L-glutamate [periplasm] + H2O [cytosol] -> ADP [cytosol] + L-glutamate [cytosol] + H+ [cytosol] + phosphate [cytosol]

101. L-glutamate transport via proton symport, reversible, periplasmatic
   L-glutamate [periplasm] + H+ [periplasm] <-> L-glutamate [cytosol] + H+ [cytosol]

102. Major Facilitator (Mfs) Tcdb:2.A.18.6.3, periplasmatic
   L-glutamate [periplasm] + Sodium [periplasm] -> L-glutamate [cytosol] + Sodium [cytosol]

103. Glycyl-L-asparagine diffusion extracellular to periplasm
   Glycyl-L-asparagine [extracellular space] <-> Glycyl-L-asparagine [periplasm]

104. Glycyl-L-asparagine transport via ABC system, periplasmatic
   ATP [cytosol] + Glycyl-L-asparagine [periplasm] + H2O [cytosol] -> ADP [cytosol] + Glycyl-L-asparagine [cytosol] + H+ [cytosol] + phosphate [cytosol]

105. Glycyl-L-aspartate diffusion extracellular to periplasm
   Glycyl-L-aspartate [extracellular space] <-> Glycyl-L-aspartate [periplasm]

106. Glycyl-L-aspartate transport via ABC system, periplasmatic
   ATP [cytosol] + Glycyl-L-aspartate [periplasm] + H2O [cytosol] -> ADP [cytosol] + Glycyl-L-aspartate [cytosol] + H+ [cytosol] + phosphate [cytosol]

107. Glycerol 3-phosphate diffusion extracellular to periplasm
   Glycerol 3-phosphate [extracellular space] <-> Glycerol 3-phosphate [periplasm]

108. sn-Glycerol 3-phosphate transport via ABC system, periplasmatic, EC 3.6.3.20
   ATP [cytosol] + Glycerol 3-phosphate [periplasm] + H2O [cytosol] -> ADP [cytosol] + Glycerol 3-phosphate [cytosol] + H+ [cytosol] + phosphate [cytosol]

109. Gly-Cys diffusion extracellular to periplasm
   Gly-Cys [extracellular space] <-> Gly-Cys [periplasm]

110. Gly-Cys ABC transporter, periplasmatic
   ATP [cytosol] + Gly-Cys [periplasm] + H2O [cytosol] -> ADP [cytosol] + Gly-Cys [cytosol] + H+ [cytosol] + phosphate [cytosol]

111. Glycyl-L-glutamine diffusion extracellular to periplasm
   Glycyl-L-glutamine [extracellular space] <-> Glycyl-L-glutamine [periplasm]

112. Glycyl-L-glutamine transport via ABC system, periplasmatic
   ATP [cytosol] + Glycyl-L-glutamine [periplasm] + H2O [cytosol] -> ADP [cytosol] + Glycyl-L-glutamine [cytosol] + H+ [cytosol] + phosphate [cytosol]

113. Glycyl-L-glutamate diffusion extracellular to periplasm
   Glycyl-L-glutamate [extracellular space] <-> Glycyl-L-glutamate [periplasm]

114. Glycyl-L-glutamate transport via ABC system, periplasmatic
   ATP [cytosol] + Glycyl-L-glutamate [periplasm] + H2O [cytosol] -> ADP [cytosol] + Glycyl-L-glutamate [cytosol] + H+ [cytosol] + phosphate [cytosol]

115. Glycylleucine diffusion extracellular to periplasm
   Glycylleucine [extracellular space] <-> Glycylleucine [periplasm]

116. Transport of Glycylleucine by the Apical Pept1 Amino Acid Transporters, periplasmatic
   Glycylleucine [periplasm] + H+ [periplasm] -> Glycylleucine [cytosol] + H+ [cytosol]

117. Glycyl-L-methionine diffusion extracellular to periplasm
   Glycyl-L-methionine [extracellular space] <-> Glycyl-L-methionine [periplasm]

118. Glycyl-L-methionine transport via ABC system, periplasmatic
   ATP [cytosol] + Glycyl-L-methionine [periplasm] + H2O [cytosol] -> ADP [cytosol] + Glycyl-L-methionine [cytosol] + H+ [cytosol] + phosphate [cytosol]

119. Glycylphenylalanine diffusion extracellular to periplasm
   Glycylphenylalanine [extracellular space] <-> Glycylphenylalanine [periplasm]

120. Glycyl-L-phenylalanine transport via ABC system, periplasmatic
   ATP [cytosol] + Glycylphenylalanine [periplasm] + H2O [cytosol] -> ADP [cytosol] + Glycylphenylalanine [cytosol] + H+ [cytosol] + phosphate [cytosol]

121. Glycylproline diffusion extracellular to periplasm
   Glycylproline [extracellular space] <-> Glycylproline [periplasm]

122. Glycyl-L-proline transport via ABC system, periplasmatic
   ATP [cytosol] + Glycylproline [periplasm] + H2O [cytosol] -> ADP [cytosol] + Glycylproline [cytosol] + H+ [cytosol] + phosphate [cytosol]

123. Glycyl-L-tyrosine diffusion extracellular to periplasm
   Glycyl-L-tyrosine [extracellular space] <-> Glycyl-L-tyrosine [periplasm]

124. Glycyl-L-tyrosine transport via ABC system, periplasmatic
   ATP [cytosol] + Glycyl-L-tyrosine [periplasm] + H2O [cytosol] -> ADP [cytosol] + Glycyl-L-tyrosine [cytosol] + H+ [cytosol] + phosphate [cytosol]

125. Glycine diffusion extracellular to periplasm
   Glycine [extracellular space] <-> Glycine [periplasm]

126. glycine reversible transport via sodium symport, periplasmatic
   Glycine [periplasm] + Sodium [periplasm] <-> Glycine [cytosol] + Sodium [cytosol]

127. Water diffusion extracellular to periplasm
   H2O [extracellular space] <-> H2O [periplasm]

128. H2O Transport via Diffusion, periplasmatic
   H2O [periplasm] <-> H2O [cytosol]

129. Hydrogen sulfide diffusion extracellular to periplasm
   Hydrogen sulfide [extracellular space] <-> Hydrogen sulfide [periplasm]

130. Hexadecanoate (n-C16:0) diffusion extracellular to periplasm
   Hexadecanoate (n-C16:0) [extracellular space] <-> Hexadecanoate (n-C16:0) [periplasm]

131. Hexadecanoate transport via proton symport, periplasmatic
   H+ [periplasm] + Hexadecanoate (n-C16:0) [periplasm] -> H+ [cytosol] + Hexadecanoate (n-C16:0) [cytosol]

132. hexanesulfonate diffusion extracellular to periplasm
   hexanesulfonate [extracellular space] <-> hexanesulfonate [periplasm]

133. hexanesulfonate transport via ABC system, periplasmatic
   ATP [cytosol] + H2O [cytosol] + hexanesulfonate [periplasm] -> ADP [cytosol] + H+ [cytosol] + hexanesulfonate [cytosol] + phosphate [cytosol]

134. Mercury (Hg+2) ABC transporter, periplasmatic
   ATP [cytosol] + H2O [cytosol] + Hg2+ [cytosol] -> ADP [cytosol] + H+ [cytosol] + Hg2+ [periplasm] + phosphate [cytosol]

135. Hg2+ diffusion extracellular to periplasm
   Hg2+ [extracellular space] <-> Hg2+ [periplasm]

136. Hypoxanthine diffusion extracellular to periplasm
   Hypoxanthine [extracellular space] <-> Hypoxanthine [periplasm]

137. Hypoxanthine transport irreversible, periplasmatic
   Hypoxanthine [periplasm] -> Hypoxanthine [cytosol]

138. proton diffusion extracellular to periplasm
   H+ [extracellular space] <-> H+ [periplasm]

139. L-isoleucine diffusion extracellular to periplasm
   L-isoleucine [extracellular space] <-> L-isoleucine [periplasm]

140. L-isoleucine reversible transport via proton symport, periplasmatic
   H+ [periplasm] + L-isoleucine [periplasm] <-> H+ [cytosol] + L-isoleucine [cytosol]

141. Indole diffusion extracellular to periplasm
   Indole [extracellular space] <-> Indole [periplasm]

142. Indole transport via proton symport, reversible, periplasmatic
   H+ [periplasm] + Indole [periplasm] <-> H+ [cytosol] + Indole [cytosol]

143. Isethionic acid diffusion extracellular to periplasm
   Isethionic acid [extracellular space] <-> Isethionic acid [periplasm]

144. isethionate transport via ABC system, periplasmatic
   ATP [cytosol] + H2O [cytosol] + Isethionic acid [periplasm] -> ADP [cytosol] + H+ [cytosol] + Isethionic acid [cytosol] + phosphate [cytosol]

145. D-lactate diffusion extracellular to periplasm
   D-lactate [extracellular space] <-> D-lactate [periplasm]

146. Na+ lactate / malate H+ antiporter, periplasmatic
   H+ [cytosol] + D-lactate [periplasm] + L-malate [cytosol] + Sodium [periplasm] <-> H+ [periplasm] + D-lactate [cytosol] + L-malate [periplasm] + Sodium [cytosol]

147. malate-H+/na1[c]-lactate antiporter, periplasmatic
   2 H+ [periplasm] + L-lactate [cytosol] + L-malate [periplasm] + Sodium [cytosol] <-> 2 H+ [cytosol] + L-lactate [periplasm] + L-malate [cytosol] + Sodium [periplasm]

148. L-lactate diffusion extracellular to periplasm
   L-lactate [extracellular space] <-> L-lactate [periplasm]

149. na1[c]/malate symporter, periplasmatic
   L-malate [periplasm] + Sodium [periplasm] <-> L-malate [cytosol] + Sodium [cytosol]

150. (S)-malate(2-) diffusion extracellular to periplasm
   L-malate [extracellular space] <-> L-malate [periplasm]

151. L malate transport in via proton symport, periplasmatic
   H+ [periplasm] + L-malate [periplasm] -> H+ [cytosol] + L-malate [cytosol]

152. L-cysteate(1-) diffusion extracellular to periplasm
   L-cysteate(1-) [extracellular space] <-> L-cysteate(1-) [periplasm]

153. L-cysteate transport via ABC system, periplasmatic
   L-cysteate(1-) [periplasm] + ATP [cytosol] + H2O [cytosol] -> L-cysteate(1-) [cytosol] + ADP [cytosol] + H+ [cytosol] + phosphate [cytosol]

154. L-leucine diffusion extracellular to periplasm
   L-leucine [extracellular space] <-> L-leucine [periplasm]

155. L-leucine reversible transport via proton symport, periplasmatic
   H+ [periplasm] + L-leucine [periplasm] <-> H+ [cytosol] + L-leucine [cytosol]

156. L-kynurenine diffusion extracellular to periplasm
   L-kynurenine [extracellular space] <-> L-kynurenine [periplasm]

157. L-kynurenine transport in via proton symport reversible, periplasmatic
   L-kynurenine [periplasm] + H+ [periplasm] <-> L-kynurenine [cytosol] + H+ [cytosol]

158. L-lysine diffusion extracellular to periplasm
   L-lysine [extracellular space] <-> L-lysine [periplasm]

159. L-methionyl-L-alanine diffusion extracellular to periplasm
   L-methionyl-L-alanine [extracellular space] <-> L-methionyl-L-alanine [periplasm]

160. L-methionyl-L-alanine transport via ABC system, periplasmatic
   ATP [cytosol] + H2O [cytosol] + L-methionyl-L-alanine [periplasm] -> ADP [cytosol] + H+ [cytosol] + L-methionyl-L-alanine [cytosol] + phosphate [cytosol]

161. L-methionine-R-sulfoxide diffusion extracellular to periplasm
   L-methionine-R-sulfoxide [extracellular space] <-> L-methionine-R-sulfoxide [periplasm]

162. L-methionine R-oxide transport via ABC system, periplasmatic
   ATP [cytosol] + H2O [cytosol] + L-methionine-R-sulfoxide [periplasm] -> ADP [cytosol] + H+ [cytosol] + L-methionine-R-sulfoxide [cytosol] + phosphate [cytosol]

163. L-Methionine Sulfoxide diffusion extracellular to periplasm
   L-Methionine Sulfoxide [extracellular space] <-> L-Methionine Sulfoxide [periplasm]

164. L-methionine S-oxide transport via ABC system, periplasmatic
   ATP [cytosol] + H2O [cytosol] + L-Methionine Sulfoxide [periplasm] -> ADP [cytosol] + H+ [cytosol] + L-Methionine Sulfoxide [cytosol] + phosphate [cytosol]

165. D-Methionine diffusion extracellular to periplasm
   D-Methionine [extracellular space] <-> D-Methionine [periplasm]

166. D-methionine transport via ABC system, periplasmatic
   ATP [cytosol] + H2O [cytosol] + D-Methionine [periplasm] -> ADP [cytosol] + H+ [cytosol] + D-Methionine [cytosol] + phosphate [cytosol]

167. L-methionine diffusion extracellular to periplasm
   L-methionine [extracellular space] <-> L-methionine [periplasm]

168. L-methionine transport via ABC system, periplasmatic
   ATP [cytosol] + H2O [cytosol] + L-methionine [periplasm] -> ADP [cytosol] + H+ [cytosol] + L-methionine [cytosol] + phosphate [cytosol]

169. magnesium diffusion extracellular to periplasm
   magnesium [extracellular space] <-> magnesium [periplasm]

170. magnesium transport via ABC system, periplasmatic
   ATP [cytosol] + H2O [cytosol] + magnesium [periplasm] -> ADP [cytosol] + H+ [cytosol] + magnesium [cytosol] + phosphate [cytosol]

171. magnesium transport in/out via permease (no H+), periplasmatic
   magnesium [cytosol] <-> magnesium [periplasm]

172. Menaquinone Secretion/ Uptake (Menaquinone 8), periplasmatic
   Menaquinone 8 [cytosol] <-> Menaquinone 8 [periplasm]

173. Menaquinone 8 diffusion extracellular to periplasm
   Menaquinone 8 [extracellular space] <-> Menaquinone 8 [periplasm]

174. Mn2+ diffusion extracellular to periplasm
   Mn2+ [extracellular space] <-> Mn2+ [periplasm]

175. manganese transport via ABC system, periplasmatic
   ATP [cytosol] + H2O [cytosol] + Mn2+ [periplasm] -> ADP [cytosol] + H+ [cytosol] + Mn2+ [cytosol] + phosphate [cytosol]

176. 3-(n-Morpholino)Propanesulfonic Acid diffusion extracellular to periplasm
   3-(n-Morpholino)Propanesulfonic Acid [extracellular space] <-> 3-(n-Morpholino)Propanesulfonic Acid [periplasm]

177. MOPS transport via ABC system, periplasmatic
   ATP [cytosol] + H2O [cytosol] + 3-(n-Morpholino)Propanesulfonic Acid [periplasm] -> ADP [cytosol] + H+ [cytosol] + 3-(n-Morpholino)Propanesulfonic Acid [cytosol] + phosphate [cytosol]

178. methanesulfonate diffusion extracellular to periplasm
   methanesulfonate [extracellular space] <-> methanesulfonate [periplasm]

179. methanesulfonate transport via ABC system (periplasm), periplasmatic
   ATP [cytosol] + H2O [cytosol] + methanesulfonate [periplasm] -> ADP [cytosol] + H+ [cytosol] + methanesulfonate [cytosol] + phosphate [cytosol]

180. Sodium diffusion extracellular to periplasm
   Sodium [extracellular space] <-> Sodium [periplasm]

181. sodium transport out via proton antiport, periplasmatic
   H+ [periplasm] + Sodium [cytosol] -> H+ [cytosol] + Sodium [periplasm]

182. Nitrosochloramphenicol diffusion extracellular to periplasm
   Nitrosochloramphenicol [extracellular space] <-> Nitrosochloramphenicol [periplasm]

183. Nitrosochloramphenicol transport, reversible, hypothetical reaction, periplasmatic
   Nitrosochloramphenicol [periplasm] <-> Nitrosochloramphenicol [cytosol]

184. Transport of Ammonium ion, periplasmatic
   Ammonium [periplasm] <-> Ammonium [cytosol]

185. Ammonium diffusion extracellular to periplasm
   Ammonium [extracellular space] <-> Ammonium [periplasm]

186. NMN diffusion extracellular to periplasm
   NMN [extracellular space] <-> NMN [periplasm]

187. NMN transport via NMN glycohydrolase, periplasmatic, EC 3.2.2.14
   H2O [cytosol] + NMN [periplasm] -> H+ [cytosol] + Nicotinamide [cytosol] + alpha-D-Ribose 5-phosphate [cytosol]

188. Nitrite diffusion extracellular to periplasm
   Nitrite [extracellular space] <-> Nitrite [periplasm]

189. Nitrate diffusion extracellular to periplasm
   Nitrate [extracellular space] <-> Nitrate [periplasm]

190. Nitrazepam, Benzalin, Neozepam diffusion extracellular to periplasm
   Nitrazepam, Benzalin, Neozepam [extracellular space] <-> Nitrazepam, Benzalin, Neozepam [periplasm]

191. Nitrazepam transport, reversible, hypothetical reaction, periplasmatic
   Nitrazepam, Benzalin, Neozepam [periplasm] <-> Nitrazepam, Benzalin, Neozepam [cytosol]

192. O2 diffusion extracellular to periplasm
   O2 [extracellular space] <-> O2 [periplasm]

193. O2 Transport (Diffusion), periplasmatic
   O2 [periplasm] <-> O2 [cytosol]

194. octadecanoate (n-C18:0) diffusion extracellular to periplasm
   octadecanoate (n-C18:0) [extracellular space] <-> octadecanoate (n-C18:0) [periplasm]

195. Octadecanoate transport via proton symport, periplasmatic
   H+ [periplasm] + octadecanoate (n-C18:0) [periplasm] -> H+ [cytosol] + octadecanoate (n-C18:0) [cytosol]

196. Ornithine diffusion extracellular to periplasm
   Ornithine [extracellular space] <-> Ornithine [periplasm]

197. putrescine/ornithine antiporter, periplasmatic
   Ornithine [cytosol] + Putrescine [periplasm] <-> Ornithine [periplasm] + Putrescine [cytosol]

198. Lead diffusion extracellular to periplasm
   Lead [extracellular space] <-> Lead [periplasm]

199. Lead (Pb+2) ABC transporter, periplasmatic
   ATP [cytosol] + H2O [cytosol] + Lead [cytosol] -> ADP [cytosol] + H+ [cytosol] + Lead [periplasm] + phosphate [cytosol]

200. p-Cresol diffusion extracellular to periplasm
   p-Cresol [extracellular space] <-> p-Cresol [periplasm]

201. p-cresol transport via proton symport, periplasmatic
   H+ [periplasm] + p-Cresol [periplasm] <-> H+ [cytosol] + p-Cresol [cytosol]

202. L-phenylalanine diffusion extracellular to periplasm
   L-phenylalanine [extracellular space] <-> L-phenylalanine [periplasm]

203. phosphate transport via ABC system, periplasmatic
   ATP [cytosol] + H2O [cytosol] + phosphate [periplasm] -> ADP [cytosol] + H+ [cytosol] + 2 phosphate [cytosol]

204. PIt6b irreversible, periplasmatic
   H+ [periplasm] + phosphate [periplasm] -> H+ [cytosol] + phosphate [cytosol]

205. PIt7ir, periplasmatic
   3 Sodium [periplasm] + phosphate [periplasm] -> 3 Sodium [cytosol] + phosphate [cytosol]

206. hydrogenphosphate diffusion extracellular to periplasm
   phosphate [extracellular space] <-> phosphate [periplasm]

207. (R)-Pantothenate diffusion extracellular to periplasm
   (R)-Pantothenate [extracellular space] <-> (R)-Pantothenate [periplasm]

208. Pantothenate sodium symporter, periplasmatic
   Sodium [periplasm] + (R)-Pantothenate [periplasm] -> Sodium [cytosol] + (R)-Pantothenate [cytosol]

209. Diphosphate export via proton symport, periplasmatic
   H+ [cytosol] + Diphosphate [cytosol] -> H+ [periplasm] + Diphosphate [periplasm]

210. Diphosphate diffusion extracellular to periplasm
   Diphosphate [extracellular space] <-> Diphosphate [periplasm]

211. L-proline diffusion extracellular to periplasm
   L-proline [extracellular space] <-> L-proline [periplasm]

212. L-Proline Reversible Transport via Proton Symport, periplasmatic
   H+ [periplasm] + L-proline [periplasm] <-> H+ [cytosol] + L-proline [cytosol]

213. L-proline export via diffusion, periplasmatic
   L-proline [cytosol] -> L-proline [periplasm]

214. Na+/Proline-L Symporter, periplasmatic
   Sodium [periplasm] + L-proline [periplasm] -> Sodium [cytosol] + L-proline [cytosol]

215. Putrescine diffusion extracellular to periplasm
   Putrescine [extracellular space] <-> Putrescine [periplasm]

216. Putrescine-ABC transport, periplasmatic, EC 3.6.3.31
   ATP [cytosol] + H2O [cytosol] + Putrescine [periplasm] -> ADP [cytosol] + H+ [cytosol] + phosphate [cytosol] + Putrescine [cytosol]

217. putrescine transport in via proton symport, periplasmatic
   H+ [periplasm] + Putrescine [periplasm] -> H+ [cytosol] + Putrescine [cytosol]

218. Pyridoxal diffusion extracellular to periplasm
   Pyridoxal [extracellular space] <-> Pyridoxal [periplasm]

219. Transport of Pyridoxal , periplasmatic
   Pyridoxal [periplasm] <-> Pyridoxal [cytosol]

220. R406 diffusion extracellular to periplasm
   R406 [extracellular space] <-> R406 [periplasm]

221. R788 (Fostamatinib) diffusion extracellular to periplasm
   R788 (Fostamatinib) [extracellular space] <-> R788 (Fostamatinib) [periplasm]

222. Sulfite diffusion extracellular to periplasm
   Sulfite [extracellular space] <-> Sulfite [periplasm]

223. sulfate diffusion extracellular to periplasm
   sulfate [extracellular space] <-> sulfate [periplasm]

224. sulfate transport in via proton symport, periplasmatic
   H+ [periplasm] + sulfate [periplasm] <-> H+ [cytosol] + sulfate [cytosol]

225. Active Transport, periplasmatic
   ATP [cytosol] + H2O [cytosol] + sulfate [cytosol] -> ADP [cytosol] + H+ [cytosol] + phosphate [cytosol] + sulfate [periplasm]

226. Spermidine diffusion extracellular to periplasm
   Spermidine [extracellular space] <-> Spermidine [periplasm]

227. spermidine transport via ABC system, periplasmatic, EC 3.6.3.31
   ATP [cytosol] + H2O [cytosol] + Spermidine [periplasm] -> ADP [cytosol] + H+ [cytosol] + phosphate [cytosol] + Spermidine [cytosol]

228. o-Succinylbenzoate diffusion extracellular to periplasm
   o-Succinylbenzoate [extracellular space] <-> o-Succinylbenzoate [periplasm]

229. Transport of O-Succinylbenzoate, hypothetical reaction, periplasmatic
   o-Succinylbenzoate [periplasm] <-> o-Succinylbenzoate [cytosol]

230. sulfoacetate diffusion extracellular to periplasm
   sulfoacetate [extracellular space] <-> sulfoacetate [periplasm]

231. sulfoacetate transport via ABC system, periplasmatic
   ATP [cytosol] + H2O [cytosol] + sulfoacetate [periplasm] -> ADP [cytosol] + H+ [cytosol] + phosphate [cytosol] + sulfoacetate [cytosol]

232. Taurine diffusion extracellular to periplasm
   Taurine [extracellular space] <-> Taurine [periplasm]

233. taurine transport via ABC system, periplasmatic, EC 3.6.3.36
   ATP [cytosol] + H2O [cytosol] + Taurine [periplasm] -> ADP [cytosol] + H+ [cytosol] + phosphate [cytosol] + Taurine [cytosol]

234. Thiamin diffusion extracellular to periplasm
   Thiamin [extracellular space] <-> Thiamin [periplasm]

235. Thiamine Transport in via Proton Antiport, periplasmatic
   H+ [cytosol] + Thiamin [periplasm] <-> H+ [periplasm] + Thiamin [cytosol]

236. Thymidine diffusion extracellular to periplasm
   Thymidine [extracellular space] <-> Thymidine [periplasm]

237. Thymidine Transport in via Proton Symport Reversible, periplasmatic
   H+ [periplasm] + Thymidine [periplasm] <-> H+ [cytosol] + Thymidine [cytosol]

238. Trimethylamine N-oxide diffusion extracellular to periplasm
   Trimethylamine N-oxide [extracellular space] <-> Trimethylamine N-oxide [periplasm]

239. trimethylamine diffusion extracellular to periplasm
   trimethylamine [extracellular space] <-> trimethylamine [periplasm]

240. thiosulfate(2-) diffusion extracellular to periplasm
   thiosulfate(2-) [extracellular space] <-> thiosulfate(2-) [periplasm]

241. thiosulfate transport via ABC system, periplasmatic, EC 3.6.3.25
   ATP [cytosol] + H2O [cytosol] + thiosulfate(2-) [periplasm] -> ADP [cytosol] + H+ [cytosol] + phosphate [cytosol] + thiosulfate(2-) [cytosol]

242. tetradecanoate (n-C14:0) diffusion extracellular to periplasm
   tetradecanoate (n-C14:0) [extracellular space] <-> tetradecanoate (n-C14:0) [periplasm]

243. Tetradecanoate transport via proton symport, periplasmatic
   H+ [periplasm] + tetradecanoate (n-C14:0) [periplasm] -> H+ [cytosol] + tetradecanoate (n-C14:0) [cytosol]

244. uracil diffusion extracellular to periplasm
   uracil [extracellular space] <-> uracil [periplasm]

245. uracil transport in via proton symport reversible, periplasmatic
   H+ [periplasm] + uracil [periplasm] <-> H+ [cytosol] + uracil [cytosol]

246. L-valine diffusion extracellular to periplasm
   L-valine [extracellular space] <-> L-valine [periplasm]

247. L-valine reversible transport via proton symport, periplasmatic
   H+ [periplasm] + L-valine [periplasm] <-> H+ [cytosol] + L-valine [cytosol]